One subsystem of Model Exported from COBRA Toolbox (emilpaulitz/PCM), a genome-scale metabolic model of an organism or community that the file does not name: 14 reactions and 8 genes.

1. Folylpolyglutamate synthase, second glutamate, EC 6.3.2.17
   Adenosine 5-triphosphate + Glutamate + 2 H+, proton + 5,6,7,8-Tetrahydrofolate + 0.44804 prot_standard → Adenosine 5-diphosphate + Orthophosphate + THF-L-glutamate; Tetrahydropteroyldiglutamate;  (chloroplast)

2. Folylpolyglutamate synthase, second glutamate (reversible), EC 6.3.2.17
   Adenosine 5-diphosphate + Orthophosphate + THF-L-glutamate; Tetrahydropteroyldiglutamate; + 0.44804 prot_standard → Adenosine 5-triphosphate + Glutamate + 2 H+, proton + 5,6,7,8-Tetrahydrofolate  (chloroplast)

3. Folylpolyglutamate synthase, third glutamate, EC 6.3.2.17
   Adenosine 5-triphosphate + Glutamate + THF-L-glutamate; Tetrahydropteroyldiglutamate; + 0.44804 prot_standard → Adenosine 5-diphosphate + Orthophosphate + Tetrahydropteroyltri-L-glutamate  (chloroplast)

4. Folylpolyglutamate synthase, third glutamate (reversible), EC 6.3.2.17
   Adenosine 5-diphosphate + Orthophosphate + Tetrahydropteroyltri-L-glutamate + 0.44804 prot_standard → Adenosine 5-triphosphate + Glutamate + THF-L-glutamate; Tetrahydropteroyldiglutamate;  (chloroplast)

5. chorismate:L-glutamine aminotransferase; 2.6.1.85
   Glutamine + H+, proton + Chorismate + 10.8698 prot_G00474 → Glutamate + 4-Amino-4-deoxychorismate  (chloroplast)
   Genes: ATBla_1_2G28310

6. 4-amino-4-deoxychorismate pyruvate-lyase; 4.1.3.38
   4-Amino-4-deoxychorismate + 0.371929 prot_G00608 + 0.352664 prot_G01302 + 0.192405 prot_Q9FJM5 + 0.167423 prot_Q9FXK1 → Pyruvate + H+, proton + 4-Aminobenzoate; p-ABA  (chloroplast)
   Genes: ATBla_1_2G29060 and ATBla_1_5G14530 and At1g24807 and At5g57890

7. p-ABA transporter, precursor for THF production
   4-Aminobenzoate; p-ABA [chloroplast] → 4-Aminobenzoate; p-ABA [cytosol] + THF biosynthesis ex-/import constraint [chloroplast]
   Note: 10.1111/j.1399-3054.2006.00587.x

8. Tr_THF
   5,6,7,8-Tetrahydrofolate [cytosol] + THF biosynthesis ex-/import constraint [chloroplast] → 5,6,7,8-Tetrahydrofolate [chloroplast]
   Note: 10.1111/j.1399-3054.2006.00587.x

9. Tr_THF (reversible)
   5,6,7,8-Tetrahydrofolate [chloroplast] → 5,6,7,8-Tetrahydrofolate [cytosol] + THF biosynthesis ex-/import constraint [chloroplast]
   Note: 10.1111/j.1399-3054.2006.00587.x

10. 4-amino-4-deoxychorismate pyruvate-lyase; 4.1.3.38
   4-Amino-4-deoxychorismate + 0.330666 prot_G00608 + 0.313538 prot_G01302 + 0.139302 prot_Q9FE37 + 0.171059 prot_Q9FJM5 → Pyruvate + H+, proton + 4-Aminobenzoate; p-ABA  (chloroplast)
   Genes: ATBla_1_2G29060 and ATBla_1_5G14530 and At1g24909 and At5g57890

11. 4-amino-4-deoxychorismate pyruvate-lyase; 4.1.3.38
   4-Amino-4-deoxychorismate + 1.12646 prot_G00608 + 1.06811 prot_G01302 + 0.58541 prot_Q42565 + 0.582739 prot_Q9FJM5 → Pyruvate + H+, proton + 4-Aminobenzoate; p-ABA  (chloroplast)
   Genes: ATBla_1_2G29060 and ATBla_1_5G14530 and At1g25220 and At5g57890

12. 4-amino-4-deoxychorismate pyruvate-lyase; 4.1.3.38
   4-Amino-4-deoxychorismate + 0.418004 prot_A0A1I9LMN9 + 0.371929 prot_G00608 + 0.192405 prot_Q9FJM5 + 0.167423 prot_Q9FXK1 → Pyruvate + H+, proton + 4-Aminobenzoate; p-ABA  (chloroplast)
   Genes: ATBla_1_2G29060 and At1g24807 and At3g55870 and At5g57890

13. 4-amino-4-deoxychorismate pyruvate-lyase; 4.1.3.38
   4-Amino-4-deoxychorismate + 0.371629 prot_A0A1I9LMN9 + 0.330666 prot_G00608 + 0.139302 prot_Q9FE37 + 0.171059 prot_Q9FJM5 → Pyruvate + H+, proton + 4-Aminobenzoate; p-ABA  (chloroplast)
   Genes: ATBla_1_2G29060 and At1g24909 and At3g55870 and At5g57890

14. 4-amino-4-deoxychorismate pyruvate-lyase; 4.1.3.38
   4-Amino-4-deoxychorismate + 1.26601 prot_A0A1I9LMN9 + 1.12646 prot_G00608 + 0.58541 prot_Q42565 + 0.582739 prot_Q9FJM5 → Pyruvate + H+, proton + 4-Aminobenzoate; p-ABA  (chloroplast)
   Genes: ATBla_1_2G29060 and At1g25220 and At3g55870 and At5g57890

Subsystem: THF biosynthesis